One subsystem of AGORA2 Escherichia coli DEC12C, a genome-scale metabolic model of Escherichia coli DEC12C, version 2.01: 23 reactions and 20 genes.

1. Carbamoyl-Phosphate Synthase (Glutamine-Hydrolysing), EC 6.3.5.5
   2 ATP + L-glutamine + H2O + Bicarbonate -> 2 ADP + Carbamoyl phosphate + L-glutamate + 2 H+ + phosphate  (cytosol)
   Genes: 868193.3.503_4.peg or 868193.3.504_1.peg

2. aspartate carbamoyltransferase, EC 2.1.3.2
   L-aspartate + Carbamoyl phosphate -> N-Carbamoyl-L-aspartate + H+ + phosphate  (cytosol)
   Genes: 868193.3.5552_5.peg

3. Dihydroorotase, EC 3.5.2.3
   (S)-dihydroorotate + H2O <-> N-Carbamoyl-L-aspartate + H+  (cytosol)
   Genes: 868193.3.1737_6.peg

4. CTP Synthase (Glutamine), EC 6.3.4.2
   ATP + L-glutamine + H2O + UTP -> ADP + CTP + L-glutamate + 2 H+ + phosphate  (cytosol)
   Genes: 868193.3.3887_19.peg

5. dihydoorotic acid dehydrogenase (quinone8), EC 1.3.5.2
   (S)-dihydroorotate + Ubiquinone-8 -> Orotate + Ubiquinol-8  (cytosol)
   Genes: 868193.3.1584_12.peg

6. Orotidine-5-phosphate pyrophosphate phosphoribosyltransferase, EC 2.4.2.10
   Orotate + 5-Phospho-alpha-D-ribose 1-diphosphate -> Orotidine 5-phosphate + Diphosphate  (cytosol)
   Genes: 868193.3.4883_13.peg

7. Orotidine-5-Phosphate Decarboxylase, EC 4.1.1.23
   H+ + Orotidine 5-phosphate -> CO2 + UMP  (cytosol)
   Genes: 868193.3.1984_14.peg

8. dihydroorotic acid (menaquinone-8), EC 1.3.5.2
   (S)-dihydroorotate + Menaquinone 8 -> Menaquinol 8 + Orotate  (cytosol)
   Genes: 868193.3.1584_12.peg

9. Uridine Kinase (ATP:Uridine), EC 2.7.1.213, 2.7.1.48
   ATP + Uridine -> ADP + H+ + UMP  (cytosol)
   Genes: BC87_RS12150 or WP_001295424.1 or (BC87_RS08135 or WP_000808376.1)

10. cytidine kinase (dCTP:Cytidine), EC 2.7.1.48
   Cytidine + dCTP -> CMP + dCDP + H+  (cytosol)
   Genes: BC87_RS12150 or (BC87_RS08135 or WP_000808376.1)

11. cytidine kinase (dUTP:Cytidine), EC 2.7.1.48
   Cytidine + dUTP -> CMP + dUDP + H+  (cytosol)
   Genes: BC87_RS12150 or (WP_000808376.1 or BC87_RS08135)

12. cytidine kinase (dATP:Cytidine), EC 2.7.1.48
   Cytidine + dATP -> CMP + dADP + H+  (cytosol)
   Genes: BC87_RS12150 or (BC87_RS08135 or WP_000808376.1)

13. cytidine kinase (dGTP:Cytidine), EC 2.7.1.48
   Cytidine + dGTP -> CMP + dGDP + H+  (cytosol)
   Genes: BC87_RS12150 or (BC87_RS08135 or WP_000808376.1)

14. cytidine kinase (dTTP:Cytidine), EC 2.7.1.48
   Cytidine + dTTP -> CMP + dTDP + H+  (cytosol)
   Genes: BC87_RS12150 or (BC87_RS08135 or WP_000808376.1)

15. uridine kinase (GTP:Uridine), EC 2.7.1.48
   GTP + Uridine -> GDP + H+ + UMP  (cytosol)
   Genes: BC87_RS12150 or WP_001295424.1 or (BC87_RS08135 or WP_000808376.1)

16. uridine kinase (ITP:Uridine), EC 2.7.1.48
   ITP(3-) + Uridine -> H+ + IDP(3-) + UMP  (cytosol)
   Genes: BC87_RS12150 or WP_001295424.1 or (WP_000808376.1 or BC87_RS08135)

17. uridine kinase (UTP:Uridine), EC 2.7.1.48
   Uridine + UTP -> H+ + UDP + UMP  (cytosol)
   Genes: BC87_RS12150 or (WP_000808376.1 or BC87_RS08135)

18. uridine kinase (dCTP:Uridine), EC 2.7.1.48
   dCTP + Uridine -> dCDP + H+ + UMP  (cytosol)
   Genes: BC87_RS12150 or (WP_000808376.1 or BC87_RS08135)

19. uridine kinase (dUTP:Uridine), EC 2.7.1.48
   dUTP + Uridine -> dUDP + H+ + UMP  (cytosol)
   Genes: BC87_RS12150 or (WP_000808376.1 or BC87_RS08135)

20. uridine kinase (dATP:Uridine), EC 2.7.1.48
   dATP + Uridine -> dADP + H+ + UMP  (cytosol)
   Genes: BC87_RS12150 or (BC87_RS08135 or WP_000808376.1)

21. uridine kinase (dGTP:Uridine), EC 2.7.1.48
   dGTP + Uridine -> dGDP + H+ + UMP  (cytosol)
   Genes: BC87_RS12150 or (WP_000808376.1 or BC87_RS08135)

22. uridine kinase (dTTP:Uridine), EC 2.7.1.48
   dTTP + Uridine -> dTDP + H+ + UMP  (cytosol)
   Genes: BC87_RS12150 or (BC87_RS08135 or WP_000808376.1)

23. yUMP synthetase, EC 4.2.1.70
   alpha-D-Ribose 5-phosphate + uracil <-> H2O + Pseudouridine 5-phosphate  (cytosol)
   Genes: (BC87_RS10710 and BC87_RS06145) or (BC87_RS16585 and unknown gene and (BC87_RS17465 or WP_000846343.1) and BC87_RS09165 and BC87_RS22925 and BC87_RS11305)

Subsystem: Pyrimidine synthesis